Cardiolipin Biosynthesis CL(15:0/18:2(9Z,11Z)/19:0/a-21:0) (SMP0299954, PW305597)

Organism: Mus musculus
Category: Metabolite Pathway / Metabolic
Propagated by homology from PW223622

Description
Cardiolipin (CL) is an important component of the inner mitochondrial membrane where it constitutes about 20% of the total lipid composition. It is essential for the optimal function of numerous enzymes that are involved in mitochondrial energy metabolism (Wikipedia). Cardiolipin biosynthesis occurs mainly in the mitochondria, but there also exists an alternative synthesis route for CDP-diacylglycerol that takes place in the endoplasmic reticulum. This second route may supplement this pathway. All membrane-localized enzymes are coloured dark green in the image. First, dihydroxyacetone phosphate (or glycerone phosphate) from glycolysis is used by the cytosolic enzyme glycerol-3-phosphate dehydrogenase [NAD(+)] to synthesize sn-glycerol 3-phosphate. Second, the mitochondrial outer membrane enzyme glycerol-3-phosphate acyltransferase esterifies an acyl-group to the sn-1 position of sn-glycerol 3-phosphate to form 1-acyl-sn-glycerol 3-phosphate (lysophosphatidic acid or LPA). Third, the enzyme 1-acyl-sn-glycerol-3-phosphate acyltransferase converts LPA into phosphatidic acid (PA or 1,2-diacyl-sn-glycerol 3-phosphate) by esterifying an acyl-group to the sn-2 position of the glycerol backbone. PA is then transferred to the inner mitochondrial membrane to continue cardiolipin synthesis. Fourth, magnesium-dependent phosphatidate cytidylyltransferase catalyzes the conversion of PA into CDP-diacylglycerol. Fifth, CDP-diacylglycerol--glycerol-3-phosphate 3-phosphatidyltransferase synthesizes phosphatidylglycerophosphate (PGP). Sixth, phosphatidylglycerophosphatase and protein-tyrosine phosphatase dephosphorylates PGP to form phosphatidylglycerol (PG). Last, cardiolipin synthase catalyzes the synthesis of cardiolipin by transferring a phosphatidyl group from a second CDP-diacylglycerol to PG. It requires a divalent metal cation cofactor.

Reactions among these elements
1. Dihydroxyacetone phosphate + NADH => Glycerol 3-phosphate + NAD; catalyst: Glycerol-3-phosphate dehydrogenase [NAD(+)], cytoplasmic (Gpd1)
2. CDP-DG(15:0/15:0) + Glycerol 3-phosphate => PGP(15:0/15:0) + Cytidine monophosphate; catalyst: CDP-diacylglycerol--glycerol-3-phosphate 3-phosphatidyltransferase, mitochondrial

Proteins
Glycerol-3-phosphate dehydrogenase [NAD(+)], cytoplasmic (Gpd1, P13707); Glycerol-3-phosphate dehydrogenase [NAD(+)], cytoplasmic (Gpd1, Q5DTS5); 1-Acyl-sn-glycerol-3-phosphate acyltransferase epsilon (Agpat5, Q9D1E8); 1-acyl-sn-glycerol-3-phosphate acyltransferase epsilon (Agpat5, Q8CGN6); Phosphatidate cytidylyltransferase 2 (Cds2, Q99L43); Phosphatidate cytidylyltransferase 2 (Cds2, Q6NSU1); CDP-diacylglycerol--glycerol-3-phosphate 3-phosphatidyltransferase, mitochondrial (Pgs1, Q8BHF7); CDP-diacylglycerol--glycerol-3-phosphate 3-phosphatidyltransferase, mitochondrial (Pgs1, Q8R4R7); Phosphatidylglycerophosphatase and protein-tyrosine phosphatase 1 (Ptpmt1, Q66GT5); Phosphatidylglycerophosphatase and protein-tyrosine phosphatase 1 (Ptpmt1, Q9D622); Glycerol-3-phosphate acyltransferase; Cardiolipin synthase

Genes in the diagram
Gpam, Crls1

Metabolites
CDP-DG(15:0/15:0); Coenzyme A; Cytidine monophosphate; Cytidine triphosphate; Dihydroxyacetone phosphate; Glycerol 3-phosphate; Hydrogen Ion; LysoPA(15:0/0:0); NAD; NADH; Oleoyl-CoA; PA(15:0/15:0); PG(16:0/16:0); PGP(15:0/15:0); Phosphate; Pyrophosphate; Tetradecanoyl-CoA ; Water

References
PMID 3027100, PMID 3755721, PMID 3015943, PMID 1721057, PMID 16682971, PMID 16141072